Pathway: Pinene, camphor and geraniol degradation - Enterobacteriaceae bacterium bta3-1
KEGG pathway ebb00907
Organism: Enterobacteriaceae bacterium bta3-1 (Prokaryotes > Bacteria > Enterobacteria > unclassified Enterobacteriaceae)
Projected from a reference pathway through KEGG orthologs, so not all of it need apply to this organism.
Only part of this genome's gene assignments is listed here.
Class: Metabolism > Metabolism of terpenoids and polyketides

[Reactions]
* (2E)-5-Methylhexa-2,4-dienoyl-CoA => 3-Hydroxy-5-methylhex-4-enoyl-CoA. (2E)-5-Methylhexa-2,4-dienoyl-CoA + H2O <=> 3-Hydroxy-5-methylhex-4-enoyl-CoA (R08093, EC 4.2.1.17). Catalysed by enoyl-CoA hydratase: paaA (F652_223); 3-hydroxyacyl-CoA dehydrogenase / enoyl-CoA hydratase / 3-hydroxybutyryl-CoA epimerase: F652_1991; 3-hydroxyacyl-CoA dehydrogenase / enoyl-CoA hydratase / 3-hydroxybutyryl-CoA epimerase / enoyl-CoA isomerase: F652_3630.
* 3-Hydroxy-5-methylhex-4-enoyl-CoA => 5-Methyl-3-oxo-4-hexenoyl-CoA. 3-Hydroxy-5-methylhex-4-enoyl-CoA + NAD+ <=> 5-Methyl-3-oxo-4-hexenoyl-CoA + NADH + H+ (R08094, EC 1.1.1.35). Catalysed by 3-hydroxyacyl-CoA dehydrogenase / enoyl-CoA hydratase / 3-hydroxybutyryl-CoA epimerase: F652_1991; 3-hydroxyacyl-CoA dehydrogenase / enoyl-CoA hydratase / 3-hydroxybutyryl-CoA epimerase / enoyl-CoA isomerase: F652_3630.
* cis-2-Methyl-5-isopropylhexa-2,5-dienoyl-CoA => 3-Hydroxy-2,6-dimethyl-5-methylene-heptanoyl-CoA. cis-2-Methyl-5-isopropylhexa-2,5-dienoyl-CoA + H2O <=> 3-Hydroxy-2,6-dimethyl-5-methylene-heptanoyl-CoA (R06411, EC 4.2.1.17). Catalysed by enoyl-CoA hydratase: paaA; 3-hydroxyacyl-CoA dehydrogenase / enoyl-CoA hydratase / 3-hydroxybutyryl-CoA epimerase: F652_1991; 3-hydroxyacyl-CoA dehydrogenase / enoyl-CoA hydratase / 3-hydroxybutyryl-CoA epimerase / enoyl-CoA isomerase: F652_3630.
* trans-2-Methyl-5-isopropylhexa-2,5-dienoyl-CoA => 3-Hydroxy-2,6-dimethyl-5-methylene-heptanoyl-CoA. trans-2-Methyl-5-isopropylhexa-2,5-dienoyl-CoA + H2O <=> 3-Hydroxy-2,6-dimethyl-5-methylene-heptanoyl-CoA (R06412, EC 4.2.1.17). Catalysed by enoyl-CoA hydratase: paaA; 3-hydroxyacyl-CoA dehydrogenase / enoyl-CoA hydratase / 3-hydroxybutyryl-CoA epimerase: F652_1991; 3-hydroxyacyl-CoA dehydrogenase / enoyl-CoA hydratase / 3-hydroxybutyryl-CoA epimerase / enoyl-CoA isomerase: F652_3630.
